One subsystem of Path2Models BMID000000140676, a genome-scale metabolic model of Pyrolobus fumarii (strain DSM 11204 / 1A): 7 reactions and 7 genes.
The model assigns no subsystems; reactions are grouped by the KEGG pathway of their KEGG reaction, so a group may be only a fragment of its pathway. Arrows are two-way because the pipeline did not curate directions.

1. S-adenosylmethioninamine:spermidine 3-aminopropyltransferase, EC 2.5.1.16, 2.5.1.22
   H(+) + 5'-S-methyl-5'-thioadenosine + spermine(4+) <=> spermidine(3+) + S-adenosylmethioninaminium  (intracellular)
   Genes: speE [Pyrfu_1422]

2. S-adenosylmethioninamine:putrescine 3-aminopropyltransferase, EC 2.5.1.16
   H(+) + spermidine(3+) + 5'-S-methyl-5'-thioadenosine <=> putrescine + S-adenosylmethioninaminium  (intracellular)
   Genes: speE [Pyrfu_1422] or MetaCyc_GHUY_51_MONOMER or MetaCyc_GHUY_1465_MONOMER

3. S-adenosylmethioninamine:cadaverine 3-aminopropyltransferase, EC 2.5.1.16
   H(+) + 5'-S-methyl-5'-thioadenosine + aminopropylcadaverine <=> S-adenosylmethioninaminium + cadaverine  (intracellular)
   Genes: speE [Pyrfu_1422]

4. L-cysteinylglycine dipeptidase, EC 3.4.11.1, 3.4.11.2, 3.4.11.23, 3.4.13.-, 3.4.13.18, 3.4.13.3
   H2O + L-cysteinylglycine <=> glycine + L-cysteine zwitterion  (intracellular)
   Genes: PYRFU_RS07990 [Pyrfu_1627]

5. R04951, EC 3.4.11.1, 3.4.11.2, 3.4.11.23, 3.4.13.-
   H2O + R-S-Cysteinylglycine <=> S-alkyl-L-cysteine + glycine  (intracellular)
   Genes: PYRFU_RS07990 [Pyrfu_1627]

6. Isocitrate:NADP+ oxidoreductase (decarboxylating), EC 1.1.1.42
   CO(2) + 2-oxoglutarate + NADPH <=> NADP(+) + isocitrate(3-)  (intracellular)
   Genes: PYRFU_RS05270 [Pyrfu_1059]

7. 5-oxo-L-proline amidohydrolase (ATP-hydrolysing), EC 3.5.2.9
   2 H2O + ATP + 5-oxo-L-prolinate <=> H(+) + ADP + L-glutamate + phosphate  (intracellular)
   Genes: MetaCyc_GHUY_791_MONOMER or MetaCyc_GHUY_915_MONOMER

Subsystem: Glutathione metabolism